Isoquinoline alkaloid biosynthesis in Natranaerobius thermophilus (strain ATCC BAA-1301 / DSM 18059 / JW/NM-WN-LF)
Subsystem of Path2Models BMID000000140598, a genome-scale metabolic model of Natranaerobius thermophilus (strain ATCC BAA-1301 / DSM 18059 / JW/NM-WN-LF). It holds 2 reactions and 2 genes.
The model assigns no subsystems; reactions are grouped by the KEGG pathway of their KEGG reaction, so a group may be only a fragment of its pathway. Arrows are two-way because the pipeline did not curate directions.

1. L-tyrosine:2-oxoglutarate aminotransferase (MNXR32524_i), EC 2.6.1.1, 2.6.1.5, 2.6.1.57, 2.6.1.9
   2-oxoglutarate + L-tyrosine zwitterion <-> 3-(4-hydroxyphenyl)pyruvate + L-glutamate  (intracellular)
   Genes: Nther_1844 or Nther_2049
   KEGG R00734

2. L-Tyrosine:oxygen oxidoreductase (deaminating) (MNXR14134_i), EC 1.4.3.2
   H(+) + H2O + dioxygen + L-tyrosine zwitterion <-> H(+) + NH4(+) + 3-(4-hydroxyphenyl)pyruvate + hydrogen peroxide  (intracellular)
   Genes: Nther_1844 or Nther_2049
   KEGG R00729